FNEB7-bin-4_model_KBase_model (celawson87/reverseEcology): Inositol phosphate metabolism
Organism: an organism or community that the file does not name
7 reactions and 8 genes.
The model file names no subsystems; reactions are grouped by the subsystem or pathway that their identifiers have in BiGG, VMH, KEGG or MetaCyc, so a group may be only a fragment of its pathway.

1. 1D myo Inositol 1 phosphate phosphohydrolase (rxn00881_c0), EC 3.1.3.25
   H2O + Inositol 1-phosphate -> Phosphate + L-Inositol  (cytosol_0)
   Genes: FNEB7-bin-4.genome.CDS.4108

2. 2 Deoxy 5 keto D gluconic acid 6 phosphate Dihydroxyacetone phosphate lyase (rxn01176_c0), EC 4.1.2.29
   DKHP <-> Glycerone-phosphate + 3-Oxopropanoate  (cytosol_0)
   Genes: FNEB7-bin-4.genome.CDS.3913

3. myo inositol hexakisphosphate 4 phosphohydrolase (rxn02418_c0), EC 3.1.3.26, 3.1.3.62
   H2O + Phytate <-> Phosphate + H+ + Inositol 1,2,3,5,6-pentakisphosphate  (cytosol_0)
   Genes: FNEB7-bin-4.genome.CDS.3838 or FNEB7-bin-4.genome.CDS.4132

4. 1D myo Inositol 4 phosphate phosphohydrolase (rxn00882_c0), EC 3.1.3.25
   H2O + Inositol 4-phosphate -> Phosphate + L-Inositol  (cytosol_0)
   Genes: FNEB7-bin-4.genome.CDS.4108

5. 2,4,6/3,5-Pentahydroxycyclohexanone hydro-lyase (rxn02007_c0), EC 4.2.1.44
   2-Inosose -> H2O + DKDI  (cytosol_0)
   Genes: FNEB7-bin-4.genome.CDS.5033 or FNEB7-bin-4.genome.CDS.3916

6. 3D 3 54 Trihydroxycyclohexane 1 2 dione acylhydrolase decyclizing (rxn12147_c0), EC 3.7.1.-, 3.7.1.22
   H2O + DKDI -> H+ + 5-Deoxy glucuronic acid  (cytosol_0)
   Genes: FNEB7-bin-4.genome.CDS.3915

7. 5 Deoxy glucuranate isomerase (rxn12146_c0), EC 5.3.1.-
   5-Deoxy glucuronic acid <-> DKH  (cytosol_0)
   Genes: FNEB7-bin-4.genome.CDS.3914